Biosynthesis of unsaturated fatty acids in Mycobacterium tuberculosis K
Subsystem of 1249615.4 (emmamglass/PATHGENN), a genome-scale metabolic model of Mycobacterium tuberculosis K. It holds 5 reactions and 14 genes.
The model file names no subsystems; reactions are grouped by the subsystem or pathway that their identifiers have in BiGG, VMH, KEGG or MetaCyc, so a group may be only a fragment of its pathway.
Identifiers like cthm:CFE_0983 are KEGG genes, often of other species, which seem to stand in for this genome's matching genes.

1. rxn07573 (rxn07573_c), EC 1.1.1.-
   3-Oxostearoyl-CoA + NADPH + H+ <=> 3-Hydroxystearoyl-CoA + NADP  (cytosol)
   Genes: cthm:CFE_0983 or mtu:Rv0769 or sclf:BB341_01470 or dwd:DSCW_59060 or mtu:Rv0242c or amd:AMED_4941 or cohn:KCTCHS21_61360 or brw:GOP56_10450 or dwd:DSCW_59070 or sma:SAVERM_7259 or zpr:ZPR_2616 or mtu:Rv1350

2. rxn07725 (rxn07725_c), EC 4.2.1.-
   (6Z,9Z,12Z,15Z,18Z,21Z)-3-Hydroxytetracosahexa-6,9,12,15,18,21- enoyl-CoA <=> H2O + (2E,6Z,9Z,12Z,15Z,18Z,21Z)-Tetracosahepta-2,6,9,12,15,18,21-enoyl- CoA  (cytosol)
   Genes: mtu:Rv0860

3. rxn07724 (rxn07724_c), EC 1.3.3.6
   (2E,6Z,9Z,12Z,15Z,18Z,21Z)-Tetracosahepta-2,6,9,12,15,18,21-enoyl- CoA + FADH2 => (6Z,9Z,12Z,15Z,18Z,21Z)-Tetracosahexaenoyl-CoA + FAD  (cytosol)
   Genes: cdo:CDOO_09020

4. rxn07741 (rxn07741_c), EC 4.2.1.-
   (6Z,9Z,12Z,15Z,18Z)-3-Hydroxytetracosapenta-6,9,12,15,18-enoyl-CoA <=> H2O + (2E,6Z,9Z,12Z,15Z,18Z)-Tetracosahexa-2,6,9,12,15,18-enoyl-CoA  (cytosol)
   Genes: mtu:Rv0860

5. rxn07740 (rxn07740_c), EC 1.3.3.6
   (2E,6Z,9Z,12Z,15Z,18Z)-Tetracosahexa-2,6,9,12,15,18-enoyl-CoA + FADH2 => (6Z,9Z,12Z,15Z,18Z)-Tetracosapentaenoyl-CoA + FAD  (cytosol)
   Genes: cdo:CDOO_09020